One subsystem of Psychrobacter_sp_S23_bc19_testmultiplegenomes (TheMEMOLab/SalmonMicrobialGenomeAtlas_SMGA), a genome-scale metabolic model of an organism or community that the file does not name: 9 reactions and 8 genes.
The model file names no subsystems; reactions are grouped by the subsystem or pathway that their identifiers have in BiGG, VMH, KEGG or MetaCyc, so a group may be only a fragment of its pathway.

- 3 H2O + GTP → 3 H+ + Diphosphate + Formate + 2 5 Diamino 6 hydroxy 4 5 phosphoribosylamino pyrimidine in the cytosol. GTP 7 8 8 9 dihydrolase diphosphate forming (EC 3.5.4.25), encoded by Psychrobacter_sp._S23_bc19__testmultiplegenomes.RAST.CDS.2006 or Psychrobacter_sp._S23_bc19__testmultiplegenomes.RAST.CDS.2532 or Psychrobacter_sp._S23_bc19__testmultiplegenomes.RAST.CDS.2005 or Psychrobacter_sp._S23_bc19__testmultiplegenomes.RAST.CDS.2737.
- H2O + H+ + 2 5 Diamino 6 hydroxy 4 5 phosphoribosylamino pyrimidine → Ammonium + 5-Amino-6-(5'-phosphoribosylamino)uracil in the cytosol. 2 5 Diamino 6 hydroxy 4 5 phosphoribosylamino pyrimidine 2 aminohydrolase (EC 3.5.4.26), encoded by Psychrobacter_sp._S23_bc19__testmultiplegenomes.RAST.CDS.2887.
- NADP+ + 5-Amino-6-(5'-phosphoribitylamino)uracil ⇌ H+ + NADPH + 5-Amino-6-(5'-phosphoribosylamino)uracil in the cytosol. 5 amino 6 5 phosphoribitylaminouracil NADP plus 1 oxidoreductase (EC 1.1.1.193), encoded by Psychrobacter_sp._S23_bc19__testmultiplegenomes.RAST.CDS.2887.
- D-Ribulose 5-phosphate → H+ + Formate + 3,4-dihydroxy-2-butanone 4-phosphate in the cytosol. D ribulose 5 phosphate formate lyase L 3 4 dihydroxybutan 2 one 4 phosphate forming (EC 4.1.99.12), encoded by Psychrobacter_sp._S23_bc19__testmultiplegenomes.RAST.CDS.2737 or Psychrobacter_sp._S23_bc19__testmultiplegenomes.RAST.CDS.2006 or Psychrobacter_sp._S23_bc19__testmultiplegenomes.RAST.CDS.2005.
- 4-(1-D-Ribitylamino)-5-aminouracil + 3,4-dihydroxy-2-butanone 4-phosphate → 2 H2O + H+ + Phosphate + 6,7-Dimethyl-8-(1-D-ribityl)lumazine in the cytosol. 5 amino 6 D ribitylaminouracil butanedionetransferase (EC 2.5.1.78), encoded by Psychrobacter_sp._S23_bc19__testmultiplegenomes.RAST.CDS.2997.
- H+ + 2 6,7-Dimethyl-8-(1-D-ribityl)lumazine → Riboflavin + 4-(1-D-Ribitylamino)-5-aminouracil in the cytosol. 6 7 Dimethyl 8 1 D ribityllumazine 6 7 dimethyl 8 1 D ribityllumazine 2 3 butanediyltransferase (EC 2.5.1.9), encoded by Psychrobacter_sp._S23_bc19__testmultiplegenomes.RAST.CDS.2889.
- ATP + Riboflavin ⇌ H+ + ADP + FMN in the cytosol. ATP riboflavin 5 phosphotransferase (EC 2.7.1.26), encoded by Psychrobacter_sp._S23_bc19__testmultiplegenomes.RAST.CDS.296.
- ATP + FMN → Diphosphate + FAD in the cytosol. ATP FMN adenylyltransferase (EC 2.7.7.2), encoded by Psychrobacter_sp._S23_bc19__testmultiplegenomes.RAST.CDS.296.
- H2O + H+ + 2,5-diamino-6-ribitylamino-4(3H)-pyrimidinone 5'-phosphate → Ammonium + 5-Amino-6-(5'-phosphoribitylamino)uracil in the cytosol. 2 5 diamino 6 ribitylamino 43H pyrimidinone 5 phosphate deaminase (EC 3.5.4.-), encoded by Psychrobacter_sp._S23_bc19__testmultiplegenomes.RAST.CDS.2887.

Genes: Psychrobacter_sp._S23_bc19__testmultiplegenomes.RAST.CDS.2889, Psychrobacter_sp._S23_bc19__testmultiplegenomes.RAST.CDS.296, Psychrobacter_sp._S23_bc19__testmultiplegenomes.RAST.CDS.2006, Psychrobacter_sp._S23_bc19__testmultiplegenomes.RAST.CDS.2532, Psychrobacter_sp._S23_bc19__testmultiplegenomes.RAST.CDS.2005, Psychrobacter_sp._S23_bc19__testmultiplegenomes.RAST.CDS.2737, Psychrobacter_sp._S23_bc19__testmultiplegenomes.RAST.CDS.2887, Psychrobacter_sp._S23_bc19__testmultiplegenomes.RAST.CDS.2997

Subsystem: Riboflavin metabolism